One subsystem of AGORA2 Enterococcus faecalis B3053, a genome-scale metabolic model of Enterococcus faecalis B3053, version 2.01: 9 reactions and 10 genes.

1. tRNA uracil 4-sulfurtransferase
   Adenylyl-[ThiS protein] + S-sulfanylcysteine-[IscS protein] + NADPH <=> AMP + HS-[IscS protein] + NADP+ + Thiocarboxy-[ThiS protein]  (cytosol)
   Genes: 1157363.3.2727_15.peg

2. thiazole phosphate synthesis
   ATP + L-cysteine + 1-deoxy-D-xylulose 5-phosphate + L-tyrosine => 4-Hydroxy-benzyl alcohol + 4-Methyl-5-(2-phosphoethyl)-thiazole + L-alanine + AMP + CO2 + H2O + H+ + Diphosphate  (cytosol)
   Genes: (SAQ_RS18040 or SAQ_RS16080) and unknown genes

3. thiamine-phosphate diphosphorylase, EC 2.5.1.3
   2-Methyl-4-amino-5-hydroxymethylpyrimidine diphosphate + 4-Methyl-5-(2-phosphoethyl)-thiazole + H+ => Diphosphate + Thiamin monophosphate  (cytosol)
   Genes: SAQ_RS18995

4. Thiamine-phosphate diphosphorylase
   2-Methyl-4-amino-5-hydroxymethylpyrimidine diphosphate + 4-Methyl-5-[2-(phosphonooxy)ethyl]-1,3-thiazole-2-carboxylate + 2 H+ <=> CO2 + Diphosphate + Thiamin monophosphate  (cytosol)
   Genes: 1157363.3.2569_5.peg

5. Thiamin Pyrophosphokinase (Ec 2.7.6.2)
   ATP + Thiamin => AMP + H+ + Thiamine diphosphate  (cytosol)
   Genes: SAQ_RS06090

6. thiaminase, EC 3.5.99.2
   H2O + Thiamin => 4-Amino-5-hydroxymethyl-2-methylpyrimidine + 4-Methyl-5-(2-hydroxyethyl)-thiazole + H+  (cytosol)
   Genes: SAQ_RS18950

7. hydroxymethylpyrimidine kinase (ATP), EC 2.7.1.49
   4-Amino-5-hydroxymethyl-2-methylpyrimidine + ATP => 4-Amino-2-methyl-5-phosphomethylpyrimidine + ADP + H+  (cytosol)
   Genes: SAQ_RS18990

8. phosphomethylpyrimidine kinase, EC 2.7.4.7
   4-Amino-2-methyl-5-phosphomethylpyrimidine + ATP => 2-Methyl-4-amino-5-hydroxymethylpyrimidine diphosphate + ADP  (cytosol)
   Genes: 1157363.3.2568_18.peg

9. hydroxyethylthiazole kinase, EC 2.7.1.50
   4-Methyl-5-(2-hydroxyethyl)-thiazole + ATP => 4-Methyl-5-(2-phosphoethyl)-thiazole + ADP + H+  (cytosol)
   Genes: SAQ_RS19000

Subsystem: Thiamine metabolism